One subsystem of Comamonas testosteroni S28 (Dengtongchu/Genome-metabolic-model), a genome-scale metabolic model of Comamonas testosteroni: 28 reactions and 39 genes.
The model file names no subsystems; reactions are grouped by the subsystem or pathway that their identifiers have in BiGG, VMH, KEGG or MetaCyc, so a group may be only a fragment of its pathway.

1. GABA transport via ABC system  periplasm
   4-Aminobutanoate [periplasm] + ATP [cytosol] + H2O [cytosol] -> 4-Aminobutanoate [cytosol] + ADP [cytosol] + H+ [cytosol] + Phosphate [cytosol]
   Genes: NODE_9_length_238300_cov_74_656013_37

2. D amino valeric acid transport via ABC system  periplasm
   5-Aminopentanoate [periplasm] + ATP [cytosol] + H2O [cytosol] -> 5-Aminopentanoate [cytosol] + ADP [cytosol] + H+ [cytosol] + Phosphate [cytosol]
   Genes: NODE_1_length_785287_cov_50_781801_224 and NODE_1_length_785287_cov_50_781801_225 and NODE_1_length_785287_cov_50_781801_226 and NODE_1_length_785287_cov_50_781801_227 and NODE_1_length_785287_cov_50_781801_228

3. L Alaninylglutamate  LalaLglu  transport via ABC system  periplasm
   L-alanine-L-glutamate [periplasm] + ATP [cytosol] + H2O [cytosol] -> L-alanine-L-glutamate [cytosol] + ADP [cytosol] + H+ [cytosol] + Phosphate [cytosol]
   Genes: (NODE_2_length_718763_cov_73_423519_135 and NODE_5_length_373865_cov_75_015959_29 and NODE_5_length_373865_cov_75_015959_31 and NODE_5_length_373865_cov_75_015959_32) or (NODE_2_length_718763_cov_73_423519_135 and NODE_5_length_373865_cov_75_015959_29 and NODE_5_length_373865_cov_75_015959_31 and NODE_5_length_373865_cov_75_015959_32 and NODE_5_length_373865_cov_75_015959_33)

4. L Alaninylhistidine  Ala His  transport via ABC system  periplasm
   L alaninylhistidine [periplasm] + ATP [cytosol] + H2O [cytosol] -> ADP [cytosol] + L alaninylhistidine [cytosol] + H+ [cytosol] + Phosphate [cytosol]
   Genes: (NODE_2_length_718763_cov_73_423519_135 and NODE_5_length_373865_cov_75_015959_29 and NODE_5_length_373865_cov_75_015959_31 and NODE_5_length_373865_cov_75_015959_32) or (NODE_2_length_718763_cov_73_423519_135 and NODE_5_length_373865_cov_75_015959_29 and NODE_5_length_373865_cov_75_015959_31 and NODE_5_length_373865_cov_75_015959_32 and NODE_5_length_373865_cov_75_015959_33)

5. L Alaninylleucine  Ala Leu  transport via ABC system  periplasm
   L alaninylleucine [periplasm] + ATP [cytosol] + H2O [cytosol] -> ADP [cytosol] + L alaninylleucine [cytosol] + H+ [cytosol] + Phosphate [cytosol]
   Genes: (NODE_2_length_718763_cov_73_423519_135 and NODE_5_length_373865_cov_75_015959_29 and NODE_5_length_373865_cov_75_015959_31 and NODE_5_length_373865_cov_75_015959_32) or (NODE_2_length_718763_cov_73_423519_135 and NODE_5_length_373865_cov_75_015959_29 and NODE_5_length_373865_cov_75_015959_31 and NODE_5_length_373865_cov_75_015959_32 and NODE_5_length_373865_cov_75_015959_33)

6. L Alaninylthreonine  Ala thr  transport via ABC system  periplasm
   L alaninylthreonine [periplasm] + ATP [cytosol] + H2O [cytosol] -> ADP [cytosol] + L alaninylthreonine [cytosol] + H+ [cytosol] + Phosphate [cytosol]
   Genes: (NODE_2_length_718763_cov_73_423519_135 and NODE_5_length_373865_cov_75_015959_29 and NODE_5_length_373865_cov_75_015959_31 and NODE_5_length_373865_cov_75_015959_32) or (NODE_2_length_718763_cov_73_423519_135 and NODE_5_length_373865_cov_75_015959_29 and NODE_5_length_373865_cov_75_015959_31 and NODE_5_length_373865_cov_75_015959_32 and NODE_5_length_373865_cov_75_015959_33)

7. L Alaninyltryptophan  Ala Trp  transport via ABC system  periplasm
   L alaninyltryptophan [periplasm] + ATP [cytosol] + H2O [cytosol] -> ADP [cytosol] + L alaninyltryptophan [cytosol] + H+ [cytosol] + Phosphate [cytosol]
   Genes: (NODE_2_length_718763_cov_73_423519_135 and NODE_5_length_373865_cov_75_015959_29 and NODE_5_length_373865_cov_75_015959_31 and NODE_5_length_373865_cov_75_015959_32) or (NODE_2_length_718763_cov_73_423519_135 and NODE_5_length_373865_cov_75_015959_29 and NODE_5_length_373865_cov_75_015959_31 and NODE_5_length_373865_cov_75_015959_32 and NODE_5_length_373865_cov_75_015959_33)

8. Carnosine transport via ABC system  periplasm
   ATP [cytosol] + L-Carnosine [periplasm] + H2O [cytosol] -> ADP [cytosol] + L-Carnosine [cytosol] + H+ [cytosol] + Phosphate [cytosol]
   Genes: (NODE_2_length_718763_cov_73_423519_135 and NODE_5_length_373865_cov_75_015959_29 and NODE_5_length_373865_cov_75_015959_31 and NODE_5_length_373865_cov_75_015959_32) or (NODE_2_length_718763_cov_73_423519_135 and NODE_5_length_373865_cov_75_015959_29 and NODE_5_length_373865_cov_75_015959_31 and NODE_5_length_373865_cov_75_015959_32 and NODE_5_length_373865_cov_75_015959_33)

9. Choline sulfate ABC transporter
   ATP [cytosol] + Choline sulfate [periplasm] + H2O [cytosol] -> ADP [cytosol] + Choline sulfate [cytosol] + H+ [cytosol] + Phosphate [cytosol]
   Genes: NODE_21_length_42223_cov_48_799117_34

10. D leucine transport via ABC system  periplasm
   ATP [cytosol] + H2O [cytosol] + D Leucine [periplasm] -> ADP [cytosol] + H+ [cytosol] + D Leucine [cytosol] + Phosphate [cytosol]

11. D lysine transport via ABC system  periplasm
   ATP [cytosol] + H2O [cytosol] + D-Lysine [periplasm] -> ADP [cytosol] + H+ [cytosol] + D-Lysine [cytosol] + Phosphate [cytosol]
   Genes: NODE_2_length_718763_cov_73_423519_578 or NODE_5_length_373865_cov_75_015959_138

12. Dimethyl sulfone transport via ABC system  periplasm
   ATP [cytosol] + Dimethyl sulfone [periplasm] + H2O [cytosol] -> ADP [cytosol] + Dimethyl sulfone [cytosol] + H+ [cytosol] + Phosphate [cytosol]
   Genes: (NODE_12_length_164244_cov_71_978562_106 and NODE_12_length_164244_cov_71_978562_107 and NODE_12_length_164244_cov_71_978562_108) or (NODE_8_length_334676_cov_62_136907_284 and NODE_8_length_334676_cov_62_136907_287 and NODE_8_length_334676_cov_62_136907_288)

13. D Ornithine transport via ABC system  periplasm
   ATP [cytosol] + H2O [cytosol] + D-Ornithine [periplasm] -> ADP [cytosol] + H+ [cytosol] + D-Ornithine [cytosol] + Phosphate [cytosol]
   Genes: NODE_2_length_718763_cov_73_423519_578

14. D valine transport via ABC system  periplasm
   ATP [cytosol] + H2O [cytosol] + D Valine [periplasm] -> ADP [cytosol] + H+ [cytosol] + Phosphate [cytosol] + D Valine [cytosol]
   Genes: NODE_10_length_219819_cov_66_103436_96 and NODE_15_length_88209_cov_73_120940_51 and NODE_15_length_88209_cov_73_120940_52 and NODE_15_length_88209_cov_73_120940_54 and NODE_2_length_718763_cov_73_423519_233

15. L Glycinylglutamine  Gly Gln  transport via ABC system  periplasm
   ATP [cytosol] + L glycinylglutamine [periplasm] + H2O [cytosol] -> ADP [cytosol] + L glycinylglutamine [cytosol] + H+ [cytosol] + Phosphate [cytosol]
   Genes: (NODE_2_length_718763_cov_73_423519_135 and NODE_5_length_373865_cov_75_015959_29 and NODE_5_length_373865_cov_75_015959_31 and NODE_5_length_373865_cov_75_015959_32) or (NODE_2_length_718763_cov_73_423519_135 and NODE_5_length_373865_cov_75_015959_29 and NODE_5_length_373865_cov_75_015959_31 and NODE_5_length_373865_cov_75_015959_32 and NODE_5_length_373865_cov_75_015959_33)

16. L Glycinylglutamate  Gly Glu  transport via ABC system  periplasm
   ATP [cytosol] + L glycinylglutamate [periplasm] + H2O [cytosol] -> ADP [cytosol] + L glycinylglutamate [cytosol] + H+ [cytosol] + Phosphate [cytosol]
   Genes: (NODE_2_length_718763_cov_73_423519_135 and NODE_5_length_373865_cov_75_015959_29 and NODE_5_length_373865_cov_75_015959_31 and NODE_5_length_373865_cov_75_015959_32) or (NODE_2_length_718763_cov_73_423519_135 and NODE_5_length_373865_cov_75_015959_29 and NODE_5_length_373865_cov_75_015959_31 and NODE_5_length_373865_cov_75_015959_32 and NODE_5_length_373865_cov_75_015959_33)

17. L Glycinilglycine  Gly Gly  transport via ABC system  periplasm
   ATP [cytosol] + Glycylglycine [periplasm] + H2O [cytosol] -> ADP [cytosol] + Glycylglycine [cytosol] + H+ [cytosol] + Phosphate [cytosol]
   Genes: (NODE_2_length_718763_cov_73_423519_135 and NODE_5_length_373865_cov_75_015959_29 and NODE_5_length_373865_cov_75_015959_31 and NODE_5_length_373865_cov_75_015959_32) or (NODE_2_length_718763_cov_73_423519_135 and NODE_5_length_373865_cov_75_015959_29 and NODE_5_length_373865_cov_75_015959_31 and NODE_5_length_373865_cov_75_015959_32 and NODE_5_length_373865_cov_75_015959_33)

18. L Glycinylmethionine  Gly Met  transport via ABC system  periplasm
   ATP [cytosol] + L Glycinylmethionine [periplasm] + H2O [cytosol] -> ADP [cytosol] + L Glycinylmethionine [cytosol] + H+ [cytosol] + Phosphate [cytosol]
   Genes: (NODE_2_length_718763_cov_73_423519_135 and NODE_5_length_373865_cov_75_015959_29 and NODE_5_length_373865_cov_75_015959_31 and NODE_5_length_373865_cov_75_015959_32) or (NODE_2_length_718763_cov_73_423519_135 and NODE_5_length_373865_cov_75_015959_29 and NODE_5_length_373865_cov_75_015959_31 and NODE_5_length_373865_cov_75_015959_32 and NODE_5_length_373865_cov_75_015959_33)

19. L Glycinilphenylalanin  Gly Phe  transport via ABC system  periplasm
   ATP [cytosol] + Glycylphenylalanine [periplasm] + H2O [cytosol] -> ADP [cytosol] + Glycylphenylalanine [cytosol] + H+ [cytosol] + Phosphate [cytosol]
   Genes: (NODE_2_length_718763_cov_73_423519_135 and NODE_5_length_373865_cov_75_015959_29 and NODE_5_length_373865_cov_75_015959_31 and NODE_5_length_373865_cov_75_015959_32) or (NODE_2_length_718763_cov_73_423519_135 and NODE_5_length_373865_cov_75_015959_29 and NODE_5_length_373865_cov_75_015959_31 and NODE_5_length_373865_cov_75_015959_32 and NODE_5_length_373865_cov_75_015959_33)

20. L Glycinylserine  Gly Ser  transport via ABC system  periplasm
   ATP [cytosol] + L glycinylserine [periplasm] + H2O [cytosol] -> ADP [cytosol] + L glycinylserine [cytosol] + H+ [cytosol] + Phosphate [cytosol]
   Genes: (NODE_2_length_718763_cov_73_423519_135 and NODE_5_length_373865_cov_75_015959_29 and NODE_5_length_373865_cov_75_015959_31 and NODE_5_length_373865_cov_75_015959_32) or (NODE_2_length_718763_cov_73_423519_135 and NODE_5_length_373865_cov_75_015959_29 and NODE_5_length_373865_cov_75_015959_31 and NODE_5_length_373865_cov_75_015959_32 and NODE_5_length_373865_cov_75_015959_33)

21. L Histidinylglycine  His Gly  transport via ABC system  periplasm
   ATP [cytosol] + H2O [cytosol] + L histidinylglycine [periplasm] -> ADP [cytosol] + H+ [cytosol] + L histidinylglycine [cytosol] + Phosphate [cytosol]
   Genes: (NODE_2_length_718763_cov_73_423519_135 and NODE_5_length_373865_cov_75_015959_29 and NODE_5_length_373865_cov_75_015959_31 and NODE_5_length_373865_cov_75_015959_32) or (NODE_2_length_718763_cov_73_423519_135 and NODE_5_length_373865_cov_75_015959_29 and NODE_5_length_373865_cov_75_015959_31 and NODE_5_length_373865_cov_75_015959_32 and NODE_5_length_373865_cov_75_015959_33)

22. L Histidinylhistidine  His His  transport via ABC system  periplasm
   ATP [cytosol] + H2O [cytosol] + L histidinylhistidine [periplasm] -> ADP [cytosol] + H+ [cytosol] + L histidinylhistidine [cytosol] + Phosphate [cytosol]
   Genes: (NODE_2_length_718763_cov_73_423519_135 and NODE_5_length_373865_cov_75_015959_29 and NODE_5_length_373865_cov_75_015959_31 and NODE_5_length_373865_cov_75_015959_32) or (NODE_2_length_718763_cov_73_423519_135 and NODE_5_length_373865_cov_75_015959_29 and NODE_5_length_373865_cov_75_015959_31 and NODE_5_length_373865_cov_75_015959_32 and NODE_5_length_373865_cov_75_015959_33)

23. L leucylleucine  leuleu  transport via ABC system  periplasm
   ATP [cytosol] + H2O [cytosol] + Leucylleucine [periplasm] -> ADP [cytosol] + H+ [cytosol] + Leucylleucine [cytosol] + Phosphate [cytosol]
   Genes: (NODE_2_length_718763_cov_73_423519_135 and NODE_5_length_373865_cov_75_015959_29 and NODE_5_length_373865_cov_75_015959_31 and NODE_5_length_373865_cov_75_015959_32) or (NODE_2_length_718763_cov_73_423519_135 and NODE_5_length_373865_cov_75_015959_29 and NODE_5_length_373865_cov_75_015959_31 and NODE_5_length_373865_cov_75_015959_32 and NODE_5_length_373865_cov_75_015959_33)

24. Phenylacetaldehyde transport via ABC system  periplasm
   ATP [cytosol] + H2O [cytosol] + Phenylacetaldehyde [periplasm] -> ADP [cytosol] + H+ [cytosol] + Phenylacetaldehyde [cytosol] + Phosphate [cytosol]
   Genes: NODE_4_length_520246_cov_54_183304_43

25. Phenyl ethylamine transport via ABC system  periplasm
   ATP [cytosol] + H2O [cytosol] + Phenethylamine [periplasm] -> ADP [cytosol] + H+ [cytosol] + Phenethylamine [cytosol] + Phosphate [cytosol]
   Genes: NODE_4_length_520246_cov_54_183304_43

26. Siroheme transport via ABC system  periplasm to cytosol
   ATP [cytosol] + H2O [cytosol] + Siroheme [periplasm] -> ADP [cytosol] + H+ [cytosol] + Phosphate [cytosol] + Siroheme [cytosol]
   Genes: NODE_2_length_718763_cov_73_423519_181 and NODE_6_length_353287_cov_68_520037_285 and NODE_6_length_353287_cov_68_520037_286 and NODE_6_length_353287_cov_68_520037_287

27. Urea transport via ABC system (periplasm)
   ATP [cytosol] + H2O [cytosol] + Urea [periplasm] -> ADP [cytosol] + H+ [cytosol] + Phosphate [cytosol] + Urea [cytosol]
   Genes: (NODE_3_length_556837_cov_78_686159_167 and NODE_3_length_556837_cov_78_686159_169 and NODE_3_length_556837_cov_78_686159_19 and NODE_4_length_520246_cov_54_183304_114) or (NODE_2_length_718763_cov_73_423519_40 and NODE_2_length_718763_cov_73_423519_41 and NODE_2_length_718763_cov_73_423519_42 and NODE_2_length_718763_cov_73_423519_43 and NODE_2_length_718763_cov_73_423519_44)

28. Pentanesulfonate transport via ABC system  periplasm
   ATP [cytosol] + H2O [cytosol] + Pentanesulfonate [periplasm] -> ADP [cytosol] + H+ [cytosol] + Pentanesulfonate [cytosol] + Phosphate [cytosol]
   Genes: (NODE_12_length_164244_cov_71_978562_106 and NODE_12_length_164244_cov_71_978562_107 and NODE_12_length_164244_cov_71_978562_108) or (NODE_8_length_334676_cov_62_136907_284 and NODE_8_length_334676_cov_62_136907_287 and NODE_8_length_334676_cov_62_136907_288)

Subsystem: Transport, ABC system